Roseibacterium-elongatum (paromita98/RECONSTRUCTION-OF-GENOME-SCALE-METABOLIC-MODEL): lactate biosynthesis (archaea)
Organism: Roseicyclus elongatus
3 reactions and 7 genes.

- H2O + NAD + 2-Oxopropanal => 2 H+ + Pyruvate + NADH in the cytosol. Pyruvaldehyde:NAD+ oxidoreductase (EC 1.2.1.22), encoded by NZ_CP004372_1_1262262_1260847 or NZ_CP004372_1_1632611_1631493 or NZ_CP004372_1_2198498_2197077 or NZ_CP004372_1_3537424_3536006 or NZ_CP004372_1_561563_560139 or NZ_CP004372_1_776122_774692. KEGG R00203; MetaNetX MNXR106430.
- L-Fuculose1-phosphate <=> Glycerone-phosphate + L-Lactaldehyde in the cytosol. L-Fuculose-1-phosphate lactaldehyde-lyase (EC 4.1.2.17), encoded by NZ_CP004372_1_958076_958732. KEGG R02262; MetaNetX MNXR99470.
- H2O + NAD + L-Lactaldehyde => 2 H+ + NADH + L-Lactate in the cytosol. (S)-lactaldehyde:NAD+ oxidoreductase (EC 1.2.1.21), encoded by NZ_CP004372_1_1262262_1260847 or NZ_CP004372_1_1632611_1631493 or NZ_CP004372_1_2198498_2197077 or NZ_CP004372_1_3537424_3536006 or NZ_CP004372_1_561563_560139 or NZ_CP004372_1_776122_774692. KEGG R01446; MetaNetX MNXR101018.

Genes: NZ_CP004372_1_1262262_1260847, NZ_CP004372_1_1632611_1631493, NZ_CP004372_1_2198498_2197077, NZ_CP004372_1_3537424_3536006, NZ_CP004372_1_561563_560139, NZ_CP004372_1_776122_774692, NZ_CP004372_1_958076_958732